Pyrimidine metabolism, Alanine, aspartate and glutamate metabolism in an organism or community that the file does not name
Subsystem of Automatically generated from KEGG database (eljungqvist/eciGEL), a genome-scale metabolic model of an organism or community that the file does not name. It holds 5 reactions and 4 genes.

- H2O + 2 ATP + L-Glutamine + HCO3- → 2 ADP + Orthophosphate + L-Glutamate + 2 H+ + Carbamoyl phosphate in the cytosol. HCO3-:L-glutamine amido-ligase (ADP-forming, carbamate-phosphorylating) (EC 6.3.5.5), encoded by IB49_16005. Included by getKEGGModelForOrganism (using HMMs)
- L-Aspartate + Carbamoyl phosphate → Orthophosphate + H+ + N-Carbamoyl-L-aspartate in the cytosol. carbamoyl-phosphate:L-aspartate carbamoyltransferase (EC 2.1.3.2), encoded by IB49_15990. Included by getKEGGModelForOrganism (using HMMs)
- L-Aspartate + Carbamoyl phosphate → Orthophosphate + H+ + N-Carbamoyl-L-aspartate in the cytosol. carbamoyl-phosphate:L-aspartate carbamoyltransferase (EC 2.1.3.2), encoded by IB49_16005. Included by getKEGGModelForOrganism (using HMMs)
- H2O + 2 ATP + L-Glutamine + HCO3- → 2 ADP + Orthophosphate + L-Glutamate + 2 H+ + Carbamoyl phosphate in the cytosol. HCO3-:L-glutamine amido-ligase (ADP-forming, carbamate-phosphorylating) (EC 6.3.5.5), encoded by IB49_16000. Included by getKEGGModelForOrganism (using HMMs)
- H2O + 2 ATP + L-Glutamine + HCO3- → 2 ADP + Orthophosphate + L-Glutamate + 2 H+ + Carbamoyl phosphate in the cytosol. HCO3-:L-glutamine amido-ligase (ADP-forming, carbamate-phosphorylating) (EC 6.3.5.5), encoded by IB49_14300. Included by getKEGGModelForOrganism (using HMMs)

Genes: IB49_16005, IB49_16000, IB49_14300, IB49_15990